A KEGG organism pathway
Organism: Burkholderia sp. THE68 (Prokaryotes > Bacteria > Betaproteobacteria > Burkholderia)
Projected from a reference pathway through KEGG orthologs, so not all of it need apply to this organism.
Only part of this genome's gene assignments is listed here.

Reactions
D-Galactose <=> alpha-D-Galactose (R10619, EC 5.1.3.3). Catalysed by aldose 1-epimerase: BTHE68_32520.
2-Dehydro-3-deoxy-D-galactonate => 2-Dehydro-3-deoxy-6-phospho-D-galactonate. ATP + 2-Dehydro-3-deoxy-D-galactonate <=> ADP + 2-Dehydro-3-deoxy-6-phospho-D-galactonate (R03387, EC 2.7.1.58). Catalysed by 2-dehydro-3-deoxygalactonokinase: dgoK (BTHE68_21240).
alpha-D-Glucose <=> alpha-D-Glucose 6-phosphate. ATP + alpha-D-Glucose <=> ADP + alpha-D-Glucose 6-phosphate (R01786, EC 2.7.1.2). Catalysed by glucokinase: glk (BTHE68_07270).
Galactan => D-Galactose. Galactan + H2O <=> D-Galactose + Galactan (R01105, EC 3.2.1.23). Catalysed by beta-galactosidase: lacZ2 (BTHE68_50740).
Sucrose => D-Glucose + D-Fructose. Sucrose + H2O <=> D-Fructose + D-Glucose (R00801, EC 3.2.1.20). Catalysed by alpha-glucosidase: BTHE68_53980.
D-Glucose 1-phosphate <=> UDP-glucose. UTP + D-Glucose 1-phosphate <=> Diphosphate + UDP-glucose (R00289, EC 2.7.7.9). Catalysed by UTP--glucose-1-phosphate uridylyltransferase: galU-1 (BTHE68_16870).
D-Glucose 1-phosphate <=> alpha-D-Glucose 6-phosphate (R00959, EC 5.4.2.2). Catalysed by phosphomannomutase / phosphoglucomutase: BTHE68_19230.

The pathway described above: Galactose metabolism - Burkholderia sp. THE68
KEGG pathway burt00052
Class: Metabolism > Carbohydrate metabolism

Modules complete in this genome
Galactonate degradation, De Ley-Doudoroff pathway, galactonate => glycerate-3P (M00552)
